553201.3 (emmamglass/ProbioticsAndWomensHealth): Folate biosynthesis
Organism: Rothia mucilaginosa ATCC 25296
14 reactions and 15 genes.
The model file names no subsystems; reactions are grouped by the subsystem or pathway that their identifiers have in BiGG, VMH, KEGG or MetaCyc, so a group may be only a fragment of its pathway.
The model names genes by KEGG entries, such as psni:NIBR502771_06900. These are probably homologs, not this organism's own genes.

reaction | equation | compartment | EC | gene rule | PMID
rxn20499_c: Aminodeoxychorismate Synthase | L-Glutamine + Chorismate ⇌ ADC + L-Glutamate | cytosol | 2.6.1.85 | psni:NIBR502771_06900 or rmu:RMDY18_00740 or rmu:RMDY18_19600 or rha:RHA1_ro06665 | -
rxn19488_c: 7,8-dihydrofolate synthetase | Dihydropteroate + ATP + L-Glutamate → Dihydrofolate + ADP + Phosphate + H+ | cytosol | 6.3.2.12, 6.3.2.17 | rmu:RMDY18_08930 | -
rxn19071_c: Aminodeoxychorismate Lyase | ADC → ABEE + Pyruvate + H+ | cytosol | 4.1.3.38 | rmu:RMDY18_16910 | -
rxn30380_c: (2-amino-4-hydroxy-7,8-dihydropteridin-6-yl)methyl-diphosphate:4-aminobenzoate 2-amino-4-hydroxydihydropteridine-6-methenyltransferase | ABEE + 2-Amino-4-hydroxy-6-hydroxymethyl-7-8-dihydropteridinediphosphate → PPi + Dihydropteroate | cytosol | 2.5.1.15 | rmu:RMDY18_01550 | -
rxn30369_c: 2-Amino-4-hydroxy-6-hydroxymethyl-7,8-dihydropteridine:4- | ABEE + 6-hydroxymethyl dihydropterin ⇌ H2O + Dihydropteroate | cytosol | 2.5.1.15 | rmu:RMDY18_01550 | -
rxn24829_c: Molybdenum Cofactor Biosynthesis Protein 1 | GTP + H2O → 8-amino-2,12,12-trihydroxy-4,4a,5a,6,9,10,11,11a,12,12a-decahydro-[1,3,2]dioxaphosphinino[4',5':5,6]pyrano[3,2-g]pteridine 2-oxide + PPi + H+ | cytosol | 4.1.99.18 | rmu:RMDY18_04420 or mtuh:I917_06110 | -
rxn00302_c: Gtp 8,9-Hydrolase | H2O + GTP → Formamidopyrimidine nucleoside triphosphate + H+ | cytosol | 3.5.4.16 | lhg:JMUB5056_0323 or rmu:RMDY18_01520 | -
rxn03419_c: Formamidopyrimidine Nucleoside Triphosphate Amidohydrolase | H2O + Formamidopyrimidine nucleoside triphosphate ⇌ Formate + 2,5-Diaminopyrimidine nucleoside triphosphate + H+ | cytosol | 3.5.4.16 | lhg:JMUB5056_0323 or rmu:RMDY18_01520 | -
rxn03421_c: 2,5-Diaminopyrimidine Nucleoside Triphosphate Mutase | 2,5-Diaminopyrimidine nucleoside triphosphate ⇌ 2,5-Diamino-6-(5'-triphosphoryl-3',4'-trihydroxy-2'-oxopentyl)- amino-4-oxopyrimidine | cytosol | 3.5.4.16 | lhg:JMUB5056_0323 or rmu:RMDY18_01520 | -
rxn03174_c: 2-Amino-4-Hydroxy-6-(Erythro-1,2,3-Trihydroxypropyl) Dihydropteridine Triphosphate Hydrolase | 2,5-Diamino-6-(5'-triphosphoryl-3',4'-trihydroxy-2'-oxopentyl)- amino-4-oxopyrimidine → 7,8-Dihydroneopterin 3'-triphosphate + H2O | cytosol | 3.5.4.16 | lhg:JMUB5056_0323 or rmu:RMDY18_01520 | -
rxn03173_c: Dihydroneopterin triphosphate pyrophosphatase | H2O + 7,8-Dihydroneopterin 3'-triphosphate → Dihydroneopterin phosphate + PPi + H+ | cytosol | 3.6.1.-, 3.6.1.67 | rbar:AWN76_017215 | -
rxn03167_c: 2-Amino-4-Hydroxy-6-(Erythro-1,2,3-Trihydroxypropyl) Dihydropteridine Triphosphate Phosphohydrolase (Alkaline Optimum) | 3 H2O + 7,8-Dihydroneopterin 3'-triphosphate → 3 Phosphate + 2 H+ + Dihydroneopterin | cytosol | 3.1.3.1 | llm:llmg_1854 | -
rxn30368_c: Dihydroneopterin Aldolase | Dihydroneopterin ⇌ Glycolaldehyde + 6-hydroxymethyl dihydropterin | cytosol | 4.1.2.25 | rmu:RMDY18_01570 | -
rxn30396_c: 2-amino-4-hydroxy-6-hydroxymethyldihydropteridine diphosphokinase | 6-hydroxymethyl dihydropterin + ATP ⇌ 2-Amino-4-hydroxy-6-hydroxymethyl-7-8-dihydropteridinediphosphate + AMP + 2 H+ | cytosol | 2.7.6.3 | rmu:RMDY18_01590 | -